One subsystem of C4GEM_v3 (hageman/DigiGEM), a genome-scale metabolic model of an organism or community that the file does not name: 9 reactions.

- Acetyl-CoA + L-Serine -> CoA + O-Acetyl-L-serine in the cytosol. serine O-acetyltransferase, putative (EC 2.3.1.30), no gene assigned.
- Hydrogen sulfide + O-Acetyl-L-serine -> Acetate + L-Cysteine in the cytosol. pyridoxal-5'-phosphate-dependent enzyme, beta family protein, no gene assigned.
- Adenosine 3',5'-bisphosphate + H2O <-> AMP + Orthophosphate in the cytosol. Hydrolase (EC 3.1.3.7), no gene assigned.
- 3'-Phosphoadenylyl sulfate + H2O -> Adenylyl sulfate + Orthophosphate in the cytosol. 3(2),5-bisphosphate nucleotidase (EC 3.1.3.57), no gene assigned.
- ATP + Adenylyl sulfate <-> 3'-Phosphoadenylyl sulfate + ADP in the cytosol. Adenylyl sulfate kinase 1 (AKN1) (EC 2.7.1.25), no gene assigned.
- 3'-Phosphoadenylyl sulfate + Thioredoxin -> Adenosine 3',5'-bisphosphate + Oxidized thioredoxin + Sulfite in the cytosol. phosphoadenosine phosphosulfate reductase, no gene assigned.
- H2O + Oxygen + Sulfite -> H2O2 + Sulfate in the cytosol. sulfite oxidase, no gene assigned.
- ATP + Sulfate -> Adenylyl sulfate + Pyrophosphate in the cytosol. sulfate adenylyltransferase 3 / ATP-sulfurylase 3 (APS3) (EC 2.7.7.4), no gene assigned.
- 3 Reduced ferredoxin + Sulfite -> 3 H2O + Hydrogen sulfide + 3 Oxidized ferredoxin in the cytosol. sulphite reductase (EC 1.8.7.1), no gene assigned.

Subsystem: Sulfur metabolism